modelPP_Glucoseoxidase (edkerk/pcSecYeastSpecies): Reactions with no subsystem (part 25 of 129)
Organism: Komagataella phaffii GS115
18094 reactions and 849 genes.

4152. PAS chr3 0338 DSB M9 ERAD2A sec Pdi1p complex (PAS_chr3_0338_ERAD2A_sec_Pdi1p_complex)
   4 Reduced glutathione + PAS_chr3_0338_DSB_M9_misf => 4 H+ + 2 Oxidized glutathione + PAS_chr3_0338_DSB_M9_misf_G1  (endoplasmic reticulum)

4153. PAS_chr3_0338_DSB_M9_ER demanosylation_s_ERAD3A_sec_Mns1p_complex (PAS_chr3_0338_ERAD3A_sec_Mns1p_complex)
   H2O + PAS_chr3_0338_DSB_M9_misf_G1 => D-Mannose + PAS_chr3_0338_DSB_M9_misf_G2  (endoplasmic reticulum)

4154. PAS_chr3_0338_DSB_M9_ERNG_FL_NG_Htm1p_Pdi1P complex ER demanosylation (PAS_chr3_0338_ERAD4A_sec_Mnl1p_Pdi1p_complex)
   H2O + PAS_chr3_0338_DSB_M9_misf_G2 => D-Mannose + PAS_chr3_0338_DSB_M9_misf_G3  (endoplasmic reticulum)

4155. PAS chr3 0338 DSB M9 GPImisfoldII (PAS_chr3_0338_ERAD5B)
   PAS_chr3_0338_DSB_M9_misf_G3 => PAS_chr3_0338_DSB_M9_misf_G4  (endoplasmic reticulum)

4156. PAS chr3 0338 DSB M9 sec Ubc6p Ubc7p Hrd1p Hrd3p Der1p complex (PAS_chr3_0338_ERADM_sec_Ubc6p_Ubc7p_Hrd1p_Hrd3p_Der1p_complex)
   PAS_chr3_0338_DSB_M9_misf_G4 => PAS_chr3_0338_DSB_M9_misf_G5  (endoplasmic reticulum)

4157. PAS chr3 0338 DSB M9 ERADM2 sec Ubc6p Ubc7p Doa10p complex (PAS_chr3_0338_ERADM2_sec_Ubc6p_Ubc7p_Doa10p_complex)
   PAS_chr3_0338_DSB_M9_misf_G4 => PAS_chr3_0338_DSB_M9_misf_G5  (endoplasmic reticulum)

4158. PAS chr3 0338 DSB M9 cycle accumulation sec pdi1p ero1p complex (PAS_chr3_0338_cycle_accumulation_sec_pdi1p_ero1p_complex)
   20 Oxygen + 40 Reduced glutathione + PAS_chr3_0338_DSB_M9_misf => 20 H2O2 + 20 Oxidized glutathione + PAS_chr3_0338_DSB_M9_misf2  (endoplasmic reticulum)

4159. PAS chr3 0338 DSB M9 cycle accumulation sec acc kar2p complex (PAS_chr3_0338_cycle_accumulation_sec_acc_Kar2p_complex)
   50 ATP + 50 H2O + PAS_chr3_0338_DSB_M9_misf2 => 50 ADP + 50 Phosphate + 50 H+ + PAS_chr3_0338_DSB_M9_misfolding_acc  (endoplasmic reticulum)

4160. PAS_chr3_0343_DSB_PDI_II_PDI1_ERV2_Ero1p_complex Formation of folding complex with Kar2ATP and disulfide bond formation (PAS_chr3_0343_DSB_PDI_II_sec_PDI1_ERV2_Ero1p_complex)
   PDI-ox + PAS_chr3_0343_Kar2ATPcplx => PDI + PAS_chr3_0343_DSB  (endoplasmic reticulum)

4161. PAS_chr3_0343_DSB_ERNG_NG_OSTC_complex ER N-glycosylation (PAS_chr3_0343_ERNG_NG_sec_OSTC_complex)
   2 (Glc)3(GlcNAc)2(Man)9(PP-Dol)1 + PAS_chr3_0343_DSB => 2 Dolichyl phosphate + PAS_chr3_0343_DSB_G3M9  (endoplasmic reticulum)

4162. PAS_chr3_0343_DSB_ERNG_FLI_NG_Cwh41p_complex ER Glycan trimming I (PAS_chr3_0343_ERNG_FLI_NG_sec_Cwh41p_complex)
   2 H2O + PAS_chr3_0343_DSB_G3M9 => 2 D-Glucose + PAS_chr3_0343_DSB_G2M9  (endoplasmic reticulum)

4163. PAS_chr3_0343_DSB_ERNG_FLII_NG_Rot2p_complex ER Glycan trimming II (PAS_chr3_0343_ERNG_FLII_NG_sec_Rot2p_complex)
   2 H2O + PAS_chr3_0343_DSB_G2M9 => 2 D-Glucose + PAS_chr3_0343_DSB_G1M9  (endoplasmic reticulum)

4164. PAS_chr3_0343_DSB_ERNG_FLIII_NG_Rot2p_complex ER Glycan trimming III (PAS_chr3_0343_ERNG_FLIII_NG_sec_Rot2p_complex)
   2 H2O + PAS_chr3_0343_DSB_G1M9 => 2 D-Glucose + PAS_chr3_0343_DSB_M9  (endoplasmic reticulum)

4165. PAS_chr3_0343_DSB_ERNG_FLIV_NG_Mns1p_complex ER demanosylation I (PAS_chr3_0343_ERNG_FLIV_NG_sec_Mns1p_complex)
   2 H2O + PAS_chr3_0343_DSB_M9 => 2 D-Mannose + PAS_chr3_0343_DSB_M8  (endoplasmic reticulum)

4166. PAS_chr3_0343_DSB_M8_s_COPII_normal_ERGL1A_sec_Sec12p_Sar1p_Sec23p_Sec24p_Erv29p_Bet1p_Bos1p_complex Pre budding complex forming for soluble proteins (PAS_chr3_0343_COPII_normal_ERGL1A_sec_Sec12p_Sar1p_Sec23p_Sec24p_Erv29p_Bet1p_Bos1p_complex)
   H2O + GTP + PAS_chr3_0343_DSB_M8 => Phosphate + H+ + GDP + PAS_chr3_0343_DSB_M8_COP_coated  (endoplasmic reticulum)

4167. PAS_chr3_0343_DSB_M8_s_COPII_normal_ERGL1A_sec_Sec12p_Sar1p_Shl23p_Lst1p_Erv29p_Bet1p_Bos1p_complex Pre budding complex forming for soluble proteins (PAS_chr3_0343_COPII_normal_ERGL1A_sec_Sec12p_Sar1p_Shl23p_Lst1p_Erv29p_Bet1p_Bos1p_complex)
   H2O + GTP + PAS_chr3_0343_DSB_M8 => Phosphate + H+ + GDP + PAS_chr3_0343_DSB_M8_COP_coated  (endoplasmic reticulum)

4168. PAS chr3 0343 DSB M9 ERAD misfold sec Kar2p complex (PAS_chr3_0343_misfold_ERAD_sec_Kar2p_complex)
   9 ATP + 9 H2O + PAS_chr3_0343_DSB_M9 => 9 ADP + 9 Phosphate + 9 H+ + PAS_chr3_0343_DSB_M9_misf  (endoplasmic reticulum)

4169. PAS chr3 0343 DSB M9 ERAD2A sec Pdi1p complex (PAS_chr3_0343_ERAD2A_sec_Pdi1p_complex)
   2 Reduced glutathione + PAS_chr3_0343_DSB_M9_misf => 2 H+ + Oxidized glutathione + PAS_chr3_0343_DSB_M9_misf_G1  (endoplasmic reticulum)

4170. PAS_chr3_0343_DSB_M9_ER demanosylation_s_ERAD3A_sec_Mns1p_complex (PAS_chr3_0343_ERAD3A_sec_Mns1p_complex)
   2 H2O + PAS_chr3_0343_DSB_M9_misf_G1 => 2 D-Mannose + PAS_chr3_0343_DSB_M9_misf_G2  (endoplasmic reticulum)

4171. PAS_chr3_0343_DSB_M9_ERNG_FL_NG_Htm1p_Pdi1P complex ER demanosylation (PAS_chr3_0343_ERAD4A_sec_Mnl1p_Pdi1p_complex)
   2 H2O + PAS_chr3_0343_DSB_M9_misf_G2 => 2 D-Mannose + PAS_chr3_0343_DSB_M9_misf_G3  (endoplasmic reticulum)

4172. PAS chr3 0343 DSB M9 GPImisfoldII (PAS_chr3_0343_ERAD5B)
   PAS_chr3_0343_DSB_M9_misf_G3 => PAS_chr3_0343_DSB_M9_misf_G4  (endoplasmic reticulum)

4173. PAS_chr3_0343_DSB_M9_Survaliancecplx formation of misfoled protein_Yos9p_Hrd3p_Hrd1p_Usa1p_Der1p (PAS_chr3_0343_ERADL_sec_Ubc6p_Ubc7p_Yos9p_Hrd1p_Hrd3p_Der1p_Usa1p_complex)
   PAS_chr3_0343_DSB_M9_misf_G4 => PAS_chr3_0343_DSB_M9_misf_G5  (endoplasmic reticulum)

4174. PAS chr3 0343 DSB M9 cycle accumulation sec pdi1p ero1p complex (PAS_chr3_0343_cycle_accumulation_sec_pdi1p_ero1p_complex)
   10 Oxygen + 20 Reduced glutathione + PAS_chr3_0343_DSB_M9_misf => 10 H2O2 + 10 Oxidized glutathione + PAS_chr3_0343_DSB_M9_misf2  (endoplasmic reticulum)

4175. PAS chr3 0343 DSB M9 cycle accumulation sec acc kar2p complex (PAS_chr3_0343_cycle_accumulation_sec_acc_Kar2p_complex)
   90 ATP + 90 H2O + PAS_chr3_0343_DSB_M9_misf2 => 90 ADP + 90 Phosphate + 90 H+ + PAS_chr3_0343_DSB_M9_misfolding_acc  (endoplasmic reticulum)

4176. PAS_chr4_0844_DSB_PDI_II_PDI1_ERV2_Ero1p_complex Formation of folding complex with Kar2ATP and disulfide bond formation (PAS_chr4_0844_DSB_PDI_II_sec_PDI1_ERV2_Ero1p_complex)
   2 PDI-ox + PAS_chr4_0844_Kar2ATPcplx => 2 PDI + PAS_chr4_0844_DSB  (endoplasmic reticulum)

4177. PAS chr4 0844 DSB ERAD misfold sec Kar2p complex (PAS_chr4_0844_misfold_ERAD_sec_Kar2p_complex)
   12 ATP + 12 H2O + PAS_chr4_0844_DSB => 12 ADP + 12 Phosphate + 12 H+ + PAS_chr4_0844_DSB_misf  (endoplasmic reticulum)

4178. PAS chr4 0844 DSB ERAD2A sec Pdi1p complex (PAS_chr4_0844_ERAD2A_sec_Pdi1p_complex)
   4 Reduced glutathione + PAS_chr4_0844_DSB_misf => 4 H+ + 2 Oxidized glutathione + PAS_chr4_0844_DSB_misf_G1  (endoplasmic reticulum)

4179. PAS_chr4_0844_DSB_ER no real function3 (PAS_chr4_0844_ERAD3B)
   PAS_chr4_0844_DSB_misf_G1 => PAS_chr4_0844_DSB_misf_G2  (endoplasmic reticulum)

4180. PAS_chr4_0844_DSB_ER no real function4 (PAS_chr4_0844_ERAD4B)
   PAS_chr4_0844_DSB_misf_G2 => PAS_chr4_0844_DSB_misf_G3  (endoplasmic reticulum)

4181. PAS chr4 0844 DSB GPImisfoldII (PAS_chr4_0844_ERAD5B)
   PAS_chr4_0844_DSB_misf_G3 => PAS_chr4_0844_DSB_misf_G4  (endoplasmic reticulum)

4182. PAS_chr4_0844_DSB_Survaliancecplx formation of misfoled protein_Yos9p_Hrd3p_Hrd1p_Usa1p_Der1p (PAS_chr4_0844_ERADL_sec_Ubc6p_Ubc7p_Yos9p_Hrd1p_Hrd3p_Der1p_Usa1p_complex)
   PAS_chr4_0844_DSB_misf_G4 => PAS_chr4_0844_DSB_misf_G5  (endoplasmic reticulum)

4183. PAS chr4 0844 DSB cycle accumulation sec pdi1p ero1p complex (PAS_chr4_0844_cycle_accumulation_sec_pdi1p_ero1p_complex)
   20 Oxygen + 40 Reduced glutathione + PAS_chr4_0844_DSB_misf => 20 H2O2 + 20 Oxidized glutathione + PAS_chr4_0844_DSB_misf2  (endoplasmic reticulum)

4184. PAS chr4 0844 DSB cycle accumulation sec acc kar2p complex (PAS_chr4_0844_cycle_accumulation_sec_acc_Kar2p_complex)
   120 ATP + 120 H2O + PAS_chr4_0844_DSB_misf2 => 120 ADP + 120 Phosphate + 120 H+ + PAS_chr4_0844_DSB_misfolding_acc  (endoplasmic reticulum)

4185. PAS_chr4_0844_DSB_s_COPII_normal_ERGL1A_sec_Sec12p_Sar1p_Sec23p_Sec24p_Erv29p_Bet1p_Bos1p_complex Pre budding complex forming for soluble proteins (PAS_chr4_0844_COPII_normal_ERGL1A_sec_Sec12p_Sar1p_Sec23p_Sec24p_Erv29p_Bet1p_Bos1p_complex)
   H2O + GTP + PAS_chr4_0844_DSB => Phosphate + H+ + GDP + PAS_chr4_0844_DSB_COP_coated  (endoplasmic reticulum)

4186. PAS_chr4_0844_DSB_s_COPII_normal_ERGL1A_sec_Sec12p_Sar1p_Shl23p_Lst1p_Erv29p_Bet1p_Bos1p_complex Pre budding complex forming for soluble proteins (PAS_chr4_0844_COPII_normal_ERGL1A_sec_Sec12p_Sar1p_Shl23p_Lst1p_Erv29p_Bet1p_Bos1p_complex)
   H2O + GTP + PAS_chr4_0844_DSB => Phosphate + H+ + GDP + PAS_chr4_0844_DSB_COP_coated  (endoplasmic reticulum)

4187. dummyER_DSB_PDI_II_PDI1_ERV2_Ero1p_complex Formation of folding complex with Kar2ATP and disulfide bond formation (dummyER_DSB_PDI_II_sec_PDI1_ERV2_Ero1p_complex)
   0.0113053 PDI-ox + dummyER_Kar2ATPcplx => 0.0113053 PDI + dummyER_DSB  (endoplasmic reticulum)

4188. PAS_chr1_Glucoseoxidase_DSB_PDI_II_PDI1_ERV2_Ero1p_complex Formation of folding complex with Kar2ATP and disulfide bond formation (PAS_chr1_Glucoseoxidase_DSB_PDI_II_sec_PDI1_ERV2_Ero1p_complex)
   PDI-ox + PAS_chr1_Glucoseoxidase_Kar2ATPcplx => PDI + PAS_chr1_Glucoseoxidase_DSB  (endoplasmic reticulum)

4189. PAS_chr1_Glucoseoxidase_DSB_OG_EROG_Pmt2p_Pmt5p_Pmt1p_Pmt6p_Pmt4p_complex ER O-glycosylation (PAS_chr1_Glucoseoxidase_OG_EROG_sec_Pmt2p_Pmt5p_Pmt1p_Pmt6p_Pmt4p_complex)
   3 Dolichyl phosphate D-mannose + PAS_chr1_Glucoseoxidase_DSB => 3 Dolichyl phosphate + PAS_chr1_Glucoseoxidase_DSB_OG_M1  (endoplasmic reticulum)

4190. PAS_chr1_Glucoseoxidase_DSB_OG_M1_ERNG_NG_OSTC_complex ER N-glycosylation (PAS_chr1_Glucoseoxidase_ERNG_NG_sec_OSTC_complex)
   8 (Glc)3(GlcNAc)2(Man)9(PP-Dol)1 + PAS_chr1_Glucoseoxidase_DSB_OG_M1 => 8 Dolichyl phosphate + PAS_chr1_Glucoseoxidase_DSB_OG_M1_G3M9  (endoplasmic reticulum)

4191. PAS_chr1_Glucoseoxidase_DSB_OG_M1_ERNG_FLI_NG_Cwh41p_complex ER Glycan trimming I (PAS_chr1_Glucoseoxidase_ERNG_FLI_NG_sec_Cwh41p_complex)
   8 H2O + PAS_chr1_Glucoseoxidase_DSB_OG_M1_G3M9 => 8 D-Glucose + PAS_chr1_Glucoseoxidase_DSB_OG_M1_G2M9  (endoplasmic reticulum)

4192. PAS_chr1_Glucoseoxidase_DSB_OG_M1_ERNG_FLII_NG_Rot2p_complex ER Glycan trimming II (PAS_chr1_Glucoseoxidase_ERNG_FLII_NG_sec_Rot2p_complex)
   8 H2O + PAS_chr1_Glucoseoxidase_DSB_OG_M1_G2M9 => 8 D-Glucose + PAS_chr1_Glucoseoxidase_DSB_OG_M1_G1M9  (endoplasmic reticulum)

4193. PAS_chr1_Glucoseoxidase_DSB_OG_M1_ERNG_FLIII_NG_Rot2p_complex ER Glycan trimming III (PAS_chr1_Glucoseoxidase_ERNG_FLIII_NG_sec_Rot2p_complex)
   8 H2O + PAS_chr1_Glucoseoxidase_DSB_OG_M1_G1M9 => 8 D-Glucose + PAS_chr1_Glucoseoxidase_DSB_OG_M1_M9  (endoplasmic reticulum)

4194. PAS_chr1_Glucoseoxidase_DSB_OG_M1_ERNG_FLIV_NG_Mns1p_complex ER demanosylation I (PAS_chr1_Glucoseoxidase_ERNG_FLIV_NG_sec_Mns1p_complex)
   8 H2O + PAS_chr1_Glucoseoxidase_DSB_OG_M1_M9 => 8 D-Mannose + PAS_chr1_Glucoseoxidase_DSB_OG_M1_M8  (endoplasmic reticulum)

4195. PAS_chr1_Glucoseoxidase_DSB_OG_M1_M8_s_COPII_normal_ERGL1A_sec_Sec12p_Sar1p_Sec23p_Sec24p_Erv29p_Bet1p_Bos1p_complex Pre budding complex forming for soluble proteins (PAS_chr1_Glucoseoxidase_COPII_normal_ERGL1A_sec_Sec12p_Sar1p_Sec23p_Sec24p_Erv29p_Bet1p_Bos1p_complex)
   H2O + GTP + PAS_chr1_Glucoseoxidase_DSB_OG_M1_M8 => Phosphate + H+ + GDP + PAS_chr1_Glucoseoxidase_DSB_OG_M1_M8_COP_coated  (endoplasmic reticulum)

4196. PAS_chr1_Glucoseoxidase_DSB_OG_M1_M8_s_COPII_normal_ERGL1A_sec_Sec12p_Sar1p_Shl23p_Lst1p_Erv29p_Bet1p_Bos1p_complex Pre budding complex forming for soluble proteins (PAS_chr1_Glucoseoxidase_COPII_normal_ERGL1A_sec_Sec12p_Sar1p_Shl23p_Lst1p_Erv29p_Bet1p_Bos1p_complex)
   H2O + GTP + PAS_chr1_Glucoseoxidase_DSB_OG_M1_M8 => Phosphate + H+ + GDP + PAS_chr1_Glucoseoxidase_DSB_OG_M1_M8_COP_coated  (endoplasmic reticulum)

4197. PAS chr1 Glucoseoxidase DSB OG M1 M9 ERAD misfold sec Kar2p complex (PAS_chr1_Glucoseoxidase_misfold_ERAD_sec_Kar2p_complex)
   15 ATP + 15 H2O + PAS_chr1_Glucoseoxidase_DSB_OG_M1_M9 => 15 ADP + 15 Phosphate + 15 H+ + PAS_chr1_Glucoseoxidase_DSB_OG_M1_M9_misf  (endoplasmic reticulum)

4198. PAS chr1 Glucoseoxidase DSB OG M1 M9 ERAD2A sec Pdi1p complex (PAS_chr1_Glucoseoxidase_ERAD2A_sec_Pdi1p_complex)
   2 Reduced glutathione + PAS_chr1_Glucoseoxidase_DSB_OG_M1_M9_misf => 2 H+ + Oxidized glutathione + PAS_chr1_Glucoseoxidase_DSB_OG_M1_M9_misf_G1  (endoplasmic reticulum)

4199. PAS_chr1_Glucoseoxidase_DSB_OG_M1_M9_ER demanosylation_s_ERAD3A_sec_Mns1p_complex (PAS_chr1_Glucoseoxidase_ERAD3A_sec_Mns1p_complex)
   8 H2O + PAS_chr1_Glucoseoxidase_DSB_OG_M1_M9_misf_G1 => 8 D-Mannose + PAS_chr1_Glucoseoxidase_DSB_OG_M1_M9_misf_G2  (endoplasmic reticulum)

4200. PAS_chr1_Glucoseoxidase_DSB_OG_M1_M9_ERNG_FL_NG_Htm1p_Pdi1P complex ER demanosylation (PAS_chr1_Glucoseoxidase_ERAD4A_sec_Mnl1p_Pdi1p_complex)
   8 H2O + PAS_chr1_Glucoseoxidase_DSB_OG_M1_M9_misf_G2 => 8 D-Mannose + PAS_chr1_Glucoseoxidase_DSB_OG_M1_M9_misf_G3  (endoplasmic reticulum)

4201. PAS chr1 Glucoseoxidase DSB OG M1 M9 GPImisfoldII (PAS_chr1_Glucoseoxidase_ERAD5B)
   PAS_chr1_Glucoseoxidase_DSB_OG_M1_M9_misf_G3 => PAS_chr1_Glucoseoxidase_DSB_OG_M1_M9_misf_G4  (endoplasmic reticulum)

4202. PAS_chr1_Glucoseoxidase_DSB_OG_M1_M9_Survaliancecplx formation of misfoled protein_Yos9p_Hrd3p_Hrd1p_Usa1p_Der1p (PAS_chr1_Glucoseoxidase_ERADL_sec_Ubc6p_Ubc7p_Yos9p_Hrd1p_Hrd3p_Der1p_Usa1p_complex)
   PAS_chr1_Glucoseoxidase_DSB_OG_M1_M9_misf_G4 => PAS_chr1_Glucoseoxidase_DSB_OG_M1_M9_misf_G5  (endoplasmic reticulum)

4203. PAS chr1 Glucoseoxidase DSB OG M1 M9 cycle accumulation sec pdi1p ero1p complex (PAS_chr1_Glucoseoxidase_cycle_accumulation_sec_pdi1p_ero1p_complex)
   10 Oxygen + 20 Reduced glutathione + PAS_chr1_Glucoseoxidase_DSB_OG_M1_M9_misf => 10 H2O2 + 10 Oxidized glutathione + PAS_chr1_Glucoseoxidase_DSB_OG_M1_M9_misf2  (endoplasmic reticulum)

4204. PAS chr1 Glucoseoxidase DSB OG M1 M9 cycle accumulation sec acc kar2p complex (PAS_chr1_Glucoseoxidase_cycle_accumulation_sec_acc_Kar2p_complex)
   150 ATP + 150 H2O + PAS_chr1_Glucoseoxidase_DSB_OG_M1_M9_misf2 => 150 ADP + 150 Phosphate + 150 H+ + PAS_chr1_Glucoseoxidase_DSB_OG_M1_M9_misfolding_acc  (endoplasmic reticulum)

4205. PAS chr1-1 0172 DSB ERAD sec Dsk2p Rad23p Uba1p complex (PAS_chr1-1_0172_ERAD7C_sec_Dsk2p_Rad23p_Uba1p_complex)
   PAS_chr1-1_0172_DSB_misf_G6 => PAS_chr1-1_0172_misfolding  (cytoplasm)

4206. PAS_chr1-1_0172_degradation_misfolding_c
   PAS_chr1-1_0172_misfolding => PAS_chr1-1_0172_subunit  (cytoplasm)

4207. r_PAS_chr1-1_0172_subunit_degradation
   149 H2O + 149 ATP + PAS_chr1-1_0172_subunit => 149 H+ + 149 Phosphate + 6 L-Glutamine + 12 L-Glutamate + 149 ADP + 4 L-Methionine + 6 L-Serine + 7 L-Alanine + 7 L-Aspartate + 4 Glycine + 5 L-Asparagine + 9 L-Arginine + 2 L-Tryptophan + L-Phenylalanine + 11 L-Lysine + 6 L-Tyrosine + 3 L-Threonine + 4 L-Cysteine + 12 L-Leucine + 4 L-Histidine + 4 L-Valine + 4 L-Proline + 5 L-Isoleucine  (cytoplasm)

4208. PAS_chr1-1_0172_DSB Mature (PAS_chr1-1_0172_Mature)
   PAS_chr1-1_0172_DSB => PAS_chr1-1_0172_DSB_mature  (Golgi)

4209. PAS_chr1-1_0191 folding into m (PAS_chr1-1_0191_folding_m)
   PAS_chr1-1_0191_peptide => PAS_chr1-1_0191_folding  (mitochondrion)

4210. ATPS3m_no_1_fwd_complex_formation
   PAS_chr3_0576_folding [mitochondrion] + PAS_chr3_0460_folding [mitochondrion] + PAS_chr1-4_0465_folding [mitochondrion] + PAS_chr3_0819_folding [mitochondrion] + PAS_chr2-2_0165_folding [mitochondrion] + PAS_chr1-1_0315_folding [mitochondrion] + PAS_chr1-1_0191_folding [mitochondrion] + 2 PAS_chr1-4_0445_folding [mitochondrion] + PAS_chr2-1_0751_folding [mitochondrion] + PAS_chr3_0059_folding [mitochondrion] + PAS_chr4_0892_folding [mitochondrion] + PAS_chr2-2_0119_folding [mitochondrion] + PAS_chr1-1_0484_folding [mitochondrion] + PAS_chr2-1_0612_folding [cytoplasm] => ATPS3m_no_1_fwd_complex [cytoplasm]

4211. PAS_chr1-1_0191 Misfolding (PAS_chr1-1_0191_misfold_m)
   PAS_chr1-1_0191_folding => PAS_chr1-1_0191_misfolding  (mitochondrion)

4212. PAS_chr1-1_0191 Misfolding (PAS_chr1-1_0191_degradation_misfolding_m)
   PAS_chr1-1_0191_misfolding => PAS_chr1-1_0191_subunit  (mitochondrion)

4213. PAS_chr1-1_0200 folding into m (PAS_chr1-1_0200_folding_m)
   PAS_chr1-1_0200_peptide => PAS_chr1-1_0200_folding  (mitochondrion)

4214. PAS_chr1-1_0200 Misfolding (PAS_chr1-1_0200_misfold_m)
   PAS_chr1-1_0200_folding => PAS_chr1-1_0200_misfolding  (mitochondrion)

4215. PAS_chr1-1_0200 Misfolding (PAS_chr1-1_0200_degradation_misfolding_m)
   PAS_chr1-1_0200_misfolding => PAS_chr1-1_0200_subunit  (mitochondrion)

4216. PAS_chr1-1_0202 folding into m (PAS_chr1-1_0202_folding_m)
   PAS_chr1-1_0202_peptide => PAS_chr1-1_0202_folding  (mitochondrion)

4217. PAS_chr1-1_0202 Misfolding (PAS_chr1-1_0202_misfold_m)
   PAS_chr1-1_0202_folding => PAS_chr1-1_0202_misfolding  (mitochondrion)

4218. PAS_chr1-1_0202 Misfolding (PAS_chr1-1_0202_degradation_misfolding_m)
   PAS_chr1-1_0202_misfolding => PAS_chr1-1_0202_subunit  (mitochondrion)

4219. PAS_chr1-1_0203_degradation_misfolding_c
   PAS_chr1-1_0203_misfolding => PAS_chr1-1_0203_subunit  (cytoplasm)

4220. r_PAS_chr1-1_0203_subunit_degradation
   770 H2O + 770 ATP + PAS_chr1-1_0203_subunit => 770 H+ + 770 Phosphate + 14 L-Glutamine + 25 L-Glutamate + 770 ADP + 15 L-Methionine + 52 L-Serine + 50 L-Alanine + 23 L-Aspartate + 48 Glycine + 16 L-Asparagine + 20 L-Arginine + 13 L-Tryptophan + 44 L-Phenylalanine + 26 L-Lysine + 20 L-Tyrosine + 38 L-Threonine + 7 L-Cysteine + 60 L-Leucine + 8 L-Histidine + 49 L-Valine + 22 L-Proline + 44 L-Isoleucine  (cytoplasm)

4221. PAS chr1-1 0203 M8 GLNG Golgi N linked glycosylation I sec Och1p complex (PAS_chr1-1_0203_GLNG_Golgi_N_linked_glycosylation_I_sec_Och1p_complex)
   GDP-D-mannose + PAS_chr1-1_0203_M8 => GDP + PAS_chr1-1_0203_M8_GNG_G1  (Golgi)

4222. PAS chr1-1 0203 M8 GLNG Golgi N linked glycosylation II sec MPOLI complex (PAS_chr1-1_0203_GLNG_Golgi_N_linked_glycosylation_II_sec_MPOLI_complex)
   1.8 GDP-D-mannose + PAS_chr1-1_0203_M8_GNG_G1 => 1.8 GDP + PAS_chr1-1_0203_M8_GNG_G2  (Golgi)

4223. PAS chr1-1 0203 M8 GLNG Golgi N linked glycosylation III sec MPoLII complex (PAS_chr1-1_0203_GLNG_Golgi_N_linked_glycosylation_III_sec_MPoLII_complex)
   6 GDP-D-mannose + PAS_chr1-1_0203_M8_GNG_G2 => 6 GDP + PAS_chr1-1_0203_M8_GNG_G3  (Golgi)

4224. PAS chr1-1 0203 M8 GLNG Golgi N linked glycosylation II sec Mnn2pA complex (PAS_chr1-1_0203_GLNG_Golgi_N_linked_glycosylation_II_sec_Mnn2pA_complex)
   0.2 GDP-D-mannose + PAS_chr1-1_0203_M8_GNG_G3 => 0.2 GDP + PAS_chr1-1_0203_M8_GNG_G4  (Golgi)

4225. PAS_chr1-1_0203_M8_GNG_G4 Mature (PAS_chr1-1_0203_Mature)
   PAS_chr1-1_0203_M8_GNG_G4 => PAS_chr1-1_0203_M8_GNG_G4_mature  (Golgi)

4226. PAS chr1-1 0203 M8 GLNG Golgi N linked glycosylation II sec Mnn2pB complex (PAS_chr1-1_0203_GLNG_Golgi_N_linked_glycosylation_II_sec_Mnn2pB_complex)
   0.2 GDP-D-mannose + PAS_chr1-1_0203_M8_GNG_G3 => 0.2 GDP + PAS_chr1-1_0203_M8_GNG_G4  (Golgi)

4227. PAS chr1-1 0203 M8 GLNG Golgi N linked glycosylation II sec Mnn2pC complex (PAS_chr1-1_0203_GLNG_Golgi_N_linked_glycosylation_II_sec_Mnn2pC_complex)
   0.2 GDP-D-mannose + PAS_chr1-1_0203_M8_GNG_G3 => 0.2 GDP + PAS_chr1-1_0203_M8_GNG_G4  (Golgi)

4228. PAS_chr1-1_0212 folding into m (PAS_chr1-1_0212_folding_m)
   PAS_chr1-1_0212_peptide => PAS_chr1-1_0212_folding  (mitochondrion)

4229. PAS_chr1-1_0212 Misfolding (PAS_chr1-1_0212_misfold_m)
   PAS_chr1-1_0212_folding => PAS_chr1-1_0212_misfolding  (mitochondrion)

4230. PAS_chr1-1_0212 Misfolding (PAS_chr1-1_0212_degradation_misfolding_m)
   PAS_chr1-1_0212_misfolding => PAS_chr1-1_0212_subunit  (mitochondrion)

4231. PAS chr1-1 0215 ERAD misfold sec Kar2p complex (PAS_chr1-1_0215_misfold_ERAD_sec_Kar2p_complex)
   20 ATP + 20 H2O + PAS_chr1-1_0215 => 20 ADP + 20 Phosphate + 20 H+ + PAS_chr1-1_0215_misf  (endoplasmic reticulum)

4232. PAS_chr1-1_0215_ERAD2B
   PAS_chr1-1_0215_misf => PAS_chr1-1_0215_misf_G1  (endoplasmic reticulum)

4233. PAS_chr1-1_0215_ER no real function3 (PAS_chr1-1_0215_ERAD3B)
   PAS_chr1-1_0215_misf_G1 => PAS_chr1-1_0215_misf_G2  (endoplasmic reticulum)

4234. PAS_chr1-1_0215_ER no real function4 (PAS_chr1-1_0215_ERAD4B)
   PAS_chr1-1_0215_misf_G2 => PAS_chr1-1_0215_misf_G3  (endoplasmic reticulum)

4235. PAS chr1-1 0215 GPImisfoldII (PAS_chr1-1_0215_ERAD5B)
   PAS_chr1-1_0215_misf_G3 => PAS_chr1-1_0215_misf_G4  (endoplasmic reticulum)

4236. PAS_chr1-1_0215_Survaliancecplx formation of misfoled protein_Yos9p_Hrd3p_Hrd1p_Usa1p_Der1p (PAS_chr1-1_0215_ERADL_sec_Ubc6p_Ubc7p_Yos9p_Hrd1p_Hrd3p_Der1p_Usa1p_complex)
   PAS_chr1-1_0215_misf_G4 => PAS_chr1-1_0215_misf_G5  (endoplasmic reticulum)

4237. PAS_chr1-1_0215_cycle_accumulation
   PAS_chr1-1_0215_misf => PAS_chr1-1_0215_misf2  (endoplasmic reticulum)

4238. PAS chr1-1 0215 cycle accumulation sec acc kar2p complex (PAS_chr1-1_0215_cycle_accumulation_sec_acc_Kar2p_complex)
   200 ATP + 200 H2O + PAS_chr1-1_0215_misf2 => 200 ADP + 200 Phosphate + 200 H+ + PAS_chr1-1_0215_misfolding_acc  (endoplasmic reticulum)

4239. PAS chr1-1 0215 ERAD sec Dsk2p Rad23p Uba1p complex (PAS_chr1-1_0215_ERAD7C_sec_Dsk2p_Rad23p_Uba1p_complex)
   PAS_chr1-1_0215_misf_G6 => PAS_chr1-1_0215_misfolding  (cytoplasm)

4240. PAS_chr1-1_0215_degradation_misfolding_c
   PAS_chr1-1_0215_misfolding => PAS_chr1-1_0215_subunit  (cytoplasm)

4241. r_PAS_chr1-1_0215_subunit_degradation
   1019 H2O + 1019 ATP + PAS_chr1-1_0215_subunit => 1019 H+ + 1019 Phosphate + 27 L-Glutamine + 59 L-Glutamate + 1019 ADP + 13 L-Methionine + 60 L-Serine + 37 L-Alanine + 63 L-Aspartate + 49 Glycine + 40 L-Asparagine + 30 L-Arginine + 17 L-Tryptophan + 43 L-Phenylalanine + 47 L-Lysine + 27 L-Tyrosine + 27 L-Threonine + 6 L-Cysteine + 89 L-Leucine + 23 L-Histidine + 41 L-Valine + 42 L-Proline + 45 L-Isoleucine  (cytoplasm)

4242. PAS_chr1-1_0215_s_COPII_normal_ERGL1A_sec_Sec12p_Sar1p_Sec23p_Sec24p_Erv29p_Bet1p_Bos1p_complex Pre budding complex forming for soluble proteins (PAS_chr1-1_0215_COPII_normal_ERGL1A_sec_Sec12p_Sar1p_Sec23p_Sec24p_Erv29p_Bet1p_Bos1p_complex)
   H2O + GTP + PAS_chr1-1_0215 => Phosphate + H+ + GDP + PAS_chr1-1_0215_COP_coated  (endoplasmic reticulum)

4243. PAS_chr1-1_0215_s_COPII_normal_ERGL1A_sec_Sec12p_Sar1p_Shl23p_Lst1p_Erv29p_Bet1p_Bos1p_complex Pre budding complex forming for soluble proteins (PAS_chr1-1_0215_COPII_normal_ERGL1A_sec_Sec12p_Sar1p_Shl23p_Lst1p_Erv29p_Bet1p_Bos1p_complex)
   H2O + GTP + PAS_chr1-1_0215 => Phosphate + H+ + GDP + PAS_chr1-1_0215_COP_coated  (endoplasmic reticulum)

4244. PAS_chr1-1_0215 Mature (PAS_chr1-1_0215_Mature)
   PAS_chr1-1_0215 => PAS_chr1-1_0215_mature  (Golgi)

4245. PAS_chr1-1_0220_degradation_misfolding_c
   PAS_chr1-1_0220_misfolding => PAS_chr1-1_0220_subunit  (cytoplasm)

4246. r_PAS_chr1-1_0220_subunit_degradation
   2102 H2O + 2102 ATP + PAS_chr1-1_0220_subunit => 2102 H+ + 2102 Phosphate + 51 L-Glutamine + 89 L-Glutamate + 2102 ADP + 30 L-Methionine + 151 L-Serine + 110 L-Alanine + 91 L-Aspartate + 91 Glycine + 73 L-Asparagine + 78 L-Arginine + 24 L-Tryptophan + 89 L-Phenylalanine + 85 L-Lysine + 61 L-Tyrosine + 84 L-Threonine + 14 L-Cysteine + 182 L-Leucine + 16 L-Histidine + 110 L-Valine + 57 L-Proline + 132 L-Isoleucine  (cytoplasm)

4247. PAS chr1-1 0220 OG M1 M8 GLNG Golgi N linked glycosylation I sec Och1p complex (PAS_chr1-1_0220_GLNG_Golgi_N_linked_glycosylation_I_sec_Och1p_complex)
   3 GDP-D-mannose + PAS_chr1-1_0220_OG_M1_M8 => 3 GDP + PAS_chr1-1_0220_OG_M1_M8_GNG_G1  (Golgi)

4248. PAS chr1-1 0220 OG M1 M8 GLNG Golgi N linked glycosylation II sec MPOLI complex (PAS_chr1-1_0220_GLNG_Golgi_N_linked_glycosylation_II_sec_MPOLI_complex)
   5.4 GDP-D-mannose + PAS_chr1-1_0220_OG_M1_M8_GNG_G1 => 5.4 GDP + PAS_chr1-1_0220_OG_M1_M8_GNG_G2  (Golgi)

4249. PAS chr1-1 0220 OG M1 M8 GLNG Golgi N linked glycosylation III sec MPoLII complex (PAS_chr1-1_0220_GLNG_Golgi_N_linked_glycosylation_III_sec_MPoLII_complex)
   18 GDP-D-mannose + PAS_chr1-1_0220_OG_M1_M8_GNG_G2 => 18 GDP + PAS_chr1-1_0220_OG_M1_M8_GNG_G3  (Golgi)

4250. PAS chr1-1 0220 OG M1 M8 GLNG Golgi N linked glycosylation II sec Mnn2pA complex (PAS_chr1-1_0220_GLNG_Golgi_N_linked_glycosylation_II_sec_Mnn2pA_complex)
   0.6 GDP-D-mannose + PAS_chr1-1_0220_OG_M1_M8_GNG_G3 => 0.6 GDP + PAS_chr1-1_0220_OG_M1_M8_GNG_G4  (Golgi)

4251. PAS chr1-1 0220 OG M1 M8 GNG G4 GLOG Golgi O linked manosylation I sec KTR complex (PAS_chr1-1_0220_GLOG_Golgi_O_linked_manosylation_I_sec_KTR_complex)
   2 GDP-D-mannose + PAS_chr1-1_0220_OG_M1_M8_GNG_G4 => 2 GDP + PAS_chr1-1_0220_OG_M1_M8_GNG_G4_GOG_G1  (Golgi)

4252. PAS_chr1-1_0220_OG_M1_M8_GNG_G4_GOG_G1 Mature (PAS_chr1-1_0220_Mature)
   PAS_chr1-1_0220_OG_M1_M8_GNG_G4_GOG_G1 => PAS_chr1-1_0220_OG_M1_M8_GNG_G4_GOG_G1_mature  (Golgi)

4253. PAS chr1-1 0220 OG M1 M8 GLNG Golgi N linked glycosylation II sec Mnn2pB complex (PAS_chr1-1_0220_GLNG_Golgi_N_linked_glycosylation_II_sec_Mnn2pB_complex)
   0.6 GDP-D-mannose + PAS_chr1-1_0220_OG_M1_M8_GNG_G3 => 0.6 GDP + PAS_chr1-1_0220_OG_M1_M8_GNG_G4  (Golgi)

4254. PAS chr1-1 0220 OG M1 M8 GLNG Golgi N linked glycosylation II sec Mnn2pC complex (PAS_chr1-1_0220_GLNG_Golgi_N_linked_glycosylation_II_sec_Mnn2pC_complex)
   0.6 GDP-D-mannose + PAS_chr1-1_0220_OG_M1_M8_GNG_G3 => 0.6 GDP + PAS_chr1-1_0220_OG_M1_M8_GNG_G4  (Golgi)

4255. PAS_chr1-1_0221 folding into vm (PAS_chr1-1_0221_folding_vm)
   PAS_chr1-1_0221_peptide => PAS_chr1-1_0221_folding  (vacuolar membrane)

4256. PAS_chr1-1_0221 Misfolding (PAS_chr1-1_0221_misfold_vm)
   PAS_chr1-1_0221_folding => PAS_chr1-1_0221_misfolding  (vacuolar membrane)

4257. PAS_chr1-1_0221 Misfolding (PAS_chr1-1_0221_degradation_misfolding_vm)
   PAS_chr1-1_0221_misfolding => PAS_chr1-1_0221_subunit  (vacuolar membrane)

4258. PAS_chr1-1_0233 folding into m (PAS_chr1-1_0233_folding_m)
   PAS_chr1-1_0233_peptide => PAS_chr1-1_0233_folding  (mitochondrion)

4259. PAS_chr1-1_0233 Misfolding (PAS_chr1-1_0233_misfold_m)
   PAS_chr1-1_0233_folding => PAS_chr1-1_0233_misfolding  (mitochondrion)

4260. PAS_chr1-1_0233 Misfolding (PAS_chr1-1_0233_degradation_misfolding_m)
   PAS_chr1-1_0233_misfolding => PAS_chr1-1_0233_subunit  (mitochondrion)

4261. PAS_chr1-1_0241 folding into m (PAS_chr1-1_0241_folding_m)
   PAS_chr1-1_0241_peptide => PAS_chr1-1_0241_folding  (mitochondrion)

4262. PAS_chr1-1_0241 Misfolding (PAS_chr1-1_0241_misfold_m)
   PAS_chr1-1_0241_folding => PAS_chr1-1_0241_misfolding  (mitochondrion)

4263. PAS_chr1-1_0241 Misfolding (PAS_chr1-1_0241_degradation_misfolding_m)
   PAS_chr1-1_0241_misfolding => PAS_chr1-1_0241_subunit  (mitochondrion)

4264. PAS_chr1-1_0243 folding into m (PAS_chr1-1_0243_folding_m)
   PAS_chr1-1_0243_peptide => PAS_chr1-1_0243_folding  (mitochondrion)

4265. PAS_chr1-1_0243 Misfolding (PAS_chr1-1_0243_misfold_m)
   PAS_chr1-1_0243_folding => PAS_chr1-1_0243_misfolding  (mitochondrion)

4266. PAS_chr1-1_0243 Misfolding (PAS_chr1-1_0243_degradation_misfolding_m)
   PAS_chr1-1_0243_misfolding => PAS_chr1-1_0243_subunit  (mitochondrion)

4267. PAS_chr1-1_0259 folding into n (PAS_chr1-1_0259_folding_n)
   PAS_chr1-1_0259_peptide => PAS_chr1-1_0259_folding  (nucleus)

4268. RNA_no_1_fwd_complex_formation
   PAS_chr3_0942_folding [nucleus] + PAS_chr1-1_0259_folding [nucleus] + PAS_chr3_0568_folding [nucleus] + PAS_chr3_0651_folding [nucleus] + PAS_chr3_0574_folding [nucleus] + PAS_chr2-2_0431_folding [nucleus] + PAS_chr2-2_0387_folding [nucleus] + PAS_chr2-1_0125_folding [nucleus] + PAS_chr2-1_0554_folding [nucleus] + PAS_chr4_0826_folding [cytoplasm] + PAS_chr1-4_0324_folding [nucleus] + PAS_chr4_0925_folding [cytoplasm] + PAS_chr4_0697_folding [nucleus] + PAS_chr4_0302_folding [nucleus] + PAS_chr4_0239_folding [nucleus] + PAS_chr1-4_0645_folding [nucleus] + PAS_chr4_0735_folding [nucleus] => RNA_no_1_fwd_complex [cytoplasm]

4269. PAS_chr1-1_0259 Misfolding (PAS_chr1-1_0259_misfold_n)
   PAS_chr1-1_0259_folding => PAS_chr1-1_0259_misfolding  (nucleus)

4270. PAS_chr1-1_0259 Misfolding (PAS_chr1-1_0259_degradation_misfolding_n)
   PAS_chr1-1_0259_misfolding => PAS_chr1-1_0259_subunit  (nucleus)

4271. PAS_chr1-1_0266 folding into vm (PAS_chr1-1_0266_folding_vm)
   PAS_chr1-1_0266_peptide => PAS_chr1-1_0266_folding  (vacuolar membrane)

4272. PAS_chr1-1_0266 Misfolding (PAS_chr1-1_0266_misfold_vm)
   PAS_chr1-1_0266_folding => PAS_chr1-1_0266_misfolding  (vacuolar membrane)

4273. PAS_chr1-1_0266 Misfolding (PAS_chr1-1_0266_degradation_misfolding_vm)
   PAS_chr1-1_0266_misfolding => PAS_chr1-1_0266_subunit  (vacuolar membrane)

4274. PAS chr1-1 0286 ERAD misfold sec Kar2p complex (PAS_chr1-1_0286_misfold_ERAD_sec_Kar2p_complex)
   19 ATP + 19 H2O + PAS_chr1-1_0286 => 19 ADP + 19 Phosphate + 19 H+ + PAS_chr1-1_0286_misf  (endoplasmic reticulum)

4275. PAS_chr1-1_0286_ERAD2B
   PAS_chr1-1_0286_misf => PAS_chr1-1_0286_misf_G1  (endoplasmic reticulum)

4276. PAS_chr1-1_0286_ER no real function3 (PAS_chr1-1_0286_ERAD3B)
   PAS_chr1-1_0286_misf_G1 => PAS_chr1-1_0286_misf_G2  (endoplasmic reticulum)

4277. PAS_chr1-1_0286_ER no real function4 (PAS_chr1-1_0286_ERAD4B)
   PAS_chr1-1_0286_misf_G2 => PAS_chr1-1_0286_misf_G3  (endoplasmic reticulum)

4278. PAS chr1-1 0286 GPImisfoldII (PAS_chr1-1_0286_ERAD5B)
   PAS_chr1-1_0286_misf_G3 => PAS_chr1-1_0286_misf_G4  (endoplasmic reticulum)

4279. PAS chr1-1 0286 sec Ubc6p Ubc7p Hrd1p Hrd3p Der1p complex (PAS_chr1-1_0286_ERADM_sec_Ubc6p_Ubc7p_Hrd1p_Hrd3p_Der1p_complex)
   PAS_chr1-1_0286_misf_G4 => PAS_chr1-1_0286_misf_G5  (endoplasmic reticulum)

4280. PAS_chr1-1_0286_ERADM2_sec_Ubc6p_Ubc7p_Doa10p_complex
   PAS_chr1-1_0286_misf_G4 => PAS_chr1-1_0286_misf_G5  (endoplasmic reticulum)

4281. PAS_chr1-1_0286_cycle_accumulation
   PAS_chr1-1_0286_misf => PAS_chr1-1_0286_misf2  (endoplasmic reticulum)

4282. PAS chr1-1 0286 cycle accumulation sec acc kar2p complex (PAS_chr1-1_0286_cycle_accumulation_sec_acc_Kar2p_complex)
   190 ATP + 190 H2O + PAS_chr1-1_0286_misf2 => 190 ADP + 190 Phosphate + 190 H+ + PAS_chr1-1_0286_misfolding_acc  (endoplasmic reticulum)

4283. PAS chr1-1 0286 ERAD sec Dsk2p Rad23p Uba1p complex (PAS_chr1-1_0286_ERAD7C_sec_Dsk2p_Rad23p_Uba1p_complex)
   PAS_chr1-1_0286_misf_G6 => PAS_chr1-1_0286_misfolding  (cytoplasm)

4284. PAS_chr1-1_0286_degradation_misfolding_c
   PAS_chr1-1_0286_misfolding => PAS_chr1-1_0286_subunit  (cytoplasm)

4285. r_PAS_chr1-1_0286_subunit_degradation
   936 H2O + 936 ATP + PAS_chr1-1_0286_subunit => 936 H+ + 936 Phosphate + 20 L-Glutamine + 31 L-Glutamate + 936 ADP + 9 L-Methionine + 49 L-Serine + 28 L-Alanine + 28 L-Aspartate + 54 Glycine + 29 L-Asparagine + 25 L-Arginine + 18 L-Tryptophan + 63 L-Phenylalanine + 45 L-Lysine + 41 L-Tyrosine + 29 L-Threonine + 7 L-Cysteine + 77 L-Leucine + 24 L-Histidine + 61 L-Valine + 33 L-Proline + 50 L-Isoleucine  (cytoplasm)

4286. PAS_chr1-1_0286_COPII_TransM_ERGL1B_sec_Sec12p_Sar1p_Sec23p_Sec24p_Bet1p_Bos1p_complex Pre budding complex forming for soluble proteins (PAS_chr1-1_0286_COPII_TransM_ERGL1B_sec_Sec12p_Sar1p_Sec23p_Sec24p_Bet1p_Bos1p_complex)
   H2O + GTP + PAS_chr1-1_0286 => Phosphate + H+ + GDP + PAS_chr1-1_0286_COP_coated  (endoplasmic reticulum)

4287. PAS_chr1-1_0286_COPII_TransM_ERGL1B_sec_Sec12p_Sar1p_Shl23p_Lst1p_Bet1p_Bos1p_complex Pre budding complex forming for soluble proteins (PAS_chr1-1_0286_COPII_TransM_ERGL1B_sec_Sec12p_Sar1p_Shl23p_Lst1p_Bet1p_Bos1p_complex)
   H2O + GTP + PAS_chr1-1_0286 => Phosphate + H+ + GDP + PAS_chr1-1_0286_COP_coated  (endoplasmic reticulum)

4288. PAS_chr1-1_0286 Mature (PAS_chr1-1_0286_Mature)
   PAS_chr1-1_0286 => PAS_chr1-1_0286_mature  (Golgi)

4289. PAS_chr1-1_0287_degradation_misfolding_c
   PAS_chr1-1_0287_misfolding => PAS_chr1-1_0287_subunit  (cytoplasm)

4290. r_PAS_chr1-1_0287_subunit_degradation
   626 H2O + 626 ATP + PAS_chr1-1_0287_subunit => 626 H+ + 626 Phosphate + 14 L-Glutamine + 16 L-Glutamate + 626 ADP + 15 L-Methionine + 26 L-Serine + 47 L-Alanine + 15 L-Aspartate + 35 Glycine + 20 L-Asparagine + 16 L-Arginine + 9 L-Tryptophan + 27 L-Phenylalanine + 23 L-Lysine + 24 L-Tyrosine + 36 L-Threonine + 13 L-Cysteine + 49 L-Leucine + 6 L-Histidine + 33 L-Valine + 14 L-Proline + 45 L-Isoleucine  (cytoplasm)

4291. PAS chr1-1 0287 M8 GLNG Golgi N linked glycosylation I sec Och1p complex (PAS_chr1-1_0287_GLNG_Golgi_N_linked_glycosylation_I_sec_Och1p_complex)
   2 GDP-D-mannose + PAS_chr1-1_0287_M8 => 2 GDP + PAS_chr1-1_0287_M8_GNG_G1  (Golgi)

4292. PAS chr1-1 0287 M8 GLNG Golgi N linked glycosylation II sec MPOLI complex (PAS_chr1-1_0287_GLNG_Golgi_N_linked_glycosylation_II_sec_MPOLI_complex)
   3.6 GDP-D-mannose + PAS_chr1-1_0287_M8_GNG_G1 => 3.6 GDP + PAS_chr1-1_0287_M8_GNG_G2  (Golgi)

4293. PAS chr1-1 0287 M8 GLNG Golgi N linked glycosylation III sec MPoLII complex (PAS_chr1-1_0287_GLNG_Golgi_N_linked_glycosylation_III_sec_MPoLII_complex)
   12 GDP-D-mannose + PAS_chr1-1_0287_M8_GNG_G2 => 12 GDP + PAS_chr1-1_0287_M8_GNG_G3  (Golgi)

4294. PAS chr1-1 0287 M8 GLNG Golgi N linked glycosylation II sec Mnn2pA complex (PAS_chr1-1_0287_GLNG_Golgi_N_linked_glycosylation_II_sec_Mnn2pA_complex)
   0.4 GDP-D-mannose + PAS_chr1-1_0287_M8_GNG_G3 => 0.4 GDP + PAS_chr1-1_0287_M8_GNG_G4  (Golgi)

4295. PAS_chr1-1_0287_M8_GNG_G4 Mature (PAS_chr1-1_0287_Mature)
   PAS_chr1-1_0287_M8_GNG_G4 => PAS_chr1-1_0287_M8_GNG_G4_mature  (Golgi)

4296. PAS chr1-1 0287 M8 GLNG Golgi N linked glycosylation II sec Mnn2pB complex (PAS_chr1-1_0287_GLNG_Golgi_N_linked_glycosylation_II_sec_Mnn2pB_complex)
   0.4 GDP-D-mannose + PAS_chr1-1_0287_M8_GNG_G3 => 0.4 GDP + PAS_chr1-1_0287_M8_GNG_G4  (Golgi)

4297. PAS chr1-1 0287 M8 GLNG Golgi N linked glycosylation II sec Mnn2pC complex (PAS_chr1-1_0287_GLNG_Golgi_N_linked_glycosylation_II_sec_Mnn2pC_complex)
   0.4 GDP-D-mannose + PAS_chr1-1_0287_M8_GNG_G3 => 0.4 GDP + PAS_chr1-1_0287_M8_GNG_G4  (Golgi)

4298. PAS_chr1-1_0315 folding into m (PAS_chr1-1_0315_folding_m)
   PAS_chr1-1_0315_peptide => PAS_chr1-1_0315_folding  (mitochondrion)

4299. PAS_chr1-1_0315 Misfolding (PAS_chr1-1_0315_misfold_m)
   PAS_chr1-1_0315_folding => PAS_chr1-1_0315_misfolding  (mitochondrion)

4300. PAS_chr1-1_0315 Misfolding (PAS_chr1-1_0315_degradation_misfolding_m)
   PAS_chr1-1_0315_misfolding => PAS_chr1-1_0315_subunit  (mitochondrion)

4301. PAS_chr1-1_0319 folding into p (PAS_chr1-1_0319_folding_p)
   PAS_chr1-1_0319_peptide => PAS_chr1-1_0319_folding  (peroxisome)

4302. PAS_chr1-1_0319 Misfolding (PAS_chr1-1_0319_misfold_p)
   PAS_chr1-1_0319_folding => PAS_chr1-1_0319_misfolding  (peroxisome)

4303. PAS_chr1-1_0319 Misfolding (PAS_chr1-1_0319_degradation_misfolding_p)
   PAS_chr1-1_0319_misfolding => PAS_chr1-1_0319_subunit  (peroxisome)

4304. PAS_chr1-1_0322 folding into m (PAS_chr1-1_0322_folding_m)
   PAS_chr1-1_0322_peptide => PAS_chr1-1_0322_folding  (mitochondrion)

4305. PAS_chr1-1_0322 Misfolding (PAS_chr1-1_0322_misfold_m)
   PAS_chr1-1_0322_folding => PAS_chr1-1_0322_misfolding  (mitochondrion)

4306. PAS_chr1-1_0322 Misfolding (PAS_chr1-1_0322_degradation_misfolding_m)
   PAS_chr1-1_0322_misfolding => PAS_chr1-1_0322_subunit  (mitochondrion)

4307. PAS_chr1-1_0341_degradation_misfolding_c
   PAS_chr1-1_0341_misfolding => PAS_chr1-1_0341_subunit  (cytoplasm)

4308. r_PAS_chr1-1_0341_subunit_degradation
   670 H2O + 670 ATP + PAS_chr1-1_0341_subunit => 670 H+ + 670 Phosphate + 8 L-Glutamine + 22 L-Glutamate + 670 ADP + 9 L-Methionine + 35 L-Serine + 42 L-Alanine + 12 L-Aspartate + 44 Glycine + 23 L-Asparagine + 17 L-Arginine + 21 L-Tryptophan + 41 L-Phenylalanine + 18 L-Lysine + 20 L-Tyrosine + 32 L-Threonine + 4 L-Cysteine + 48 L-Leucine + 4 L-Histidine + 32 L-Valine + 23 L-Proline + 62 L-Isoleucine  (cytoplasm)

4309. PAS chr1-1 0341 M8 GLNG Golgi N linked glycosylation I sec Och1p complex (PAS_chr1-1_0341_GLNG_Golgi_N_linked_glycosylation_I_sec_Och1p_complex)
   GDP-D-mannose + PAS_chr1-1_0341_M8 => GDP + PAS_chr1-1_0341_M8_GNG_G1  (Golgi)

4310. PAS chr1-1 0341 M8 GLNG Golgi N linked glycosylation II sec MPOLI complex (PAS_chr1-1_0341_GLNG_Golgi_N_linked_glycosylation_II_sec_MPOLI_complex)
   1.8 GDP-D-mannose + PAS_chr1-1_0341_M8_GNG_G1 => 1.8 GDP + PAS_chr1-1_0341_M8_GNG_G2  (Golgi)

4311. PAS chr1-1 0341 M8 GLNG Golgi N linked glycosylation III sec MPoLII complex (PAS_chr1-1_0341_GLNG_Golgi_N_linked_glycosylation_III_sec_MPoLII_complex)
   6 GDP-D-mannose + PAS_chr1-1_0341_M8_GNG_G2 => 6 GDP + PAS_chr1-1_0341_M8_GNG_G3  (Golgi)

4312. PAS chr1-1 0341 M8 GLNG Golgi N linked glycosylation II sec Mnn2pA complex (PAS_chr1-1_0341_GLNG_Golgi_N_linked_glycosylation_II_sec_Mnn2pA_complex)
   0.2 GDP-D-mannose + PAS_chr1-1_0341_M8_GNG_G3 => 0.2 GDP + PAS_chr1-1_0341_M8_GNG_G4  (Golgi)

4313. PAS_chr1-1_0341_M8_GNG_G4 Mature (PAS_chr1-1_0341_Mature)
   PAS_chr1-1_0341_M8_GNG_G4 => PAS_chr1-1_0341_M8_GNG_G4_mature  (Golgi)

4314. PAS chr1-1 0341 M8 GLNG Golgi N linked glycosylation II sec Mnn2pB complex (PAS_chr1-1_0341_GLNG_Golgi_N_linked_glycosylation_II_sec_Mnn2pB_complex)
   0.2 GDP-D-mannose + PAS_chr1-1_0341_M8_GNG_G3 => 0.2 GDP + PAS_chr1-1_0341_M8_GNG_G4  (Golgi)

4315. PAS chr1-1 0341 M8 GLNG Golgi N linked glycosylation II sec Mnn2pC complex (PAS_chr1-1_0341_GLNG_Golgi_N_linked_glycosylation_II_sec_Mnn2pC_complex)
   0.2 GDP-D-mannose + PAS_chr1-1_0341_M8_GNG_G3 => 0.2 GDP + PAS_chr1-1_0341_M8_GNG_G4  (Golgi)

4316. PAS chr1-1 0354 ERAD misfold sec Kar2p complex (PAS_chr1-1_0354_misfold_ERAD_sec_Kar2p_complex)
   13 ATP + 13 H2O + PAS_chr1-1_0354 => 13 ADP + 13 Phosphate + 13 H+ + PAS_chr1-1_0354_misf  (endoplasmic reticulum)

4317. PAS_chr1-1_0354_ERAD2B
   PAS_chr1-1_0354_misf => PAS_chr1-1_0354_misf_G1  (endoplasmic reticulum)

4318. PAS_chr1-1_0354_ER no real function3 (PAS_chr1-1_0354_ERAD3B)
   PAS_chr1-1_0354_misf_G1 => PAS_chr1-1_0354_misf_G2  (endoplasmic reticulum)

4319. PAS_chr1-1_0354_ER no real function4 (PAS_chr1-1_0354_ERAD4B)
   PAS_chr1-1_0354_misf_G2 => PAS_chr1-1_0354_misf_G3  (endoplasmic reticulum)

4320. PAS chr1-1 0354 GPImisfoldII (PAS_chr1-1_0354_ERAD5B)
   PAS_chr1-1_0354_misf_G3 => PAS_chr1-1_0354_misf_G4  (endoplasmic reticulum)